Butanoate metabolism in Proteus mirabilis WGLW4
Subsystem of AGORA2 Proteus mirabilis WGLW4, a genome-scale metabolic model of Proteus mirabilis WGLW4, version 2.01. It holds 4 reactions and 6 genes.
Reactions are grouped by the subsystem they have in other AGORA2 strains.

reaction | equation | compartment | EC | gene rule | PMID
3HBCOAE: (S)-3-Hydroxybutanoyl-coa[c] 3-epimerase | (S)-3-hydroxybutanoyl-CoA(4-) <=> (R)-3-hydroxybutanoyl-CoA(4-) | cytoplasm | 5.1.2.3 | HMPREF1310_RS06710 or HMPREF1310_RS16640 or HMPREF1310_RS16640 or HMPREF1310_RS06710 | -
ACLDC: acetolactate decarboxylase | (S)-2-Acetolactate + H+ => (R)-Acetoin + CO2 | cytoplasm | 4.1.1.5 | WP_004247954.1 or HMPREF1310_RS10560 | -
ACOAD1: acyl-CoA dehydrogenase (butanoyl-CoA) | crotonoyl-CoA(4-) + H+ + NADH <=> Butanoyl-CoA + NAD+ | cytoplasm | 1.3.8.1 | HMPREF1310_RS13750 | -
SBTDOX: (S,S)-Butane-2,3-diol:NAD+ oxidoreductase | (S,S)-2,3-Butanediol + NAD+ <=> (S)-Acetoin + H+ + NADH | cytoplasm | 1.1.1.76 | HMPREF1310_RS05160 | -